One subsystem of azospira_genomic (mishakula-group/community_sampling), a genome-scale metabolic model of an organism or community that the file does not name: 7 reactions and 1 gene.
The model file names no subsystems; reactions are grouped by the subsystem or pathway that their identifiers have in BiGG, VMH, KEGG or MetaCyc, so a group may be only a fragment of its pathway.

1. S-adenosyl-L-methionine:3-hexaprenyl-4,5-dihydroxylate O-methyltransferase, EC 2.1.1.114
   S-Adenosyl-L-methionine0 [oryzae_c] + 3-Hexaprenyl-4,5-dihydroxybenzoate0 [oryzae_c] + 0.01 oryzae__3DH5HPBMTm_oryzae_c upper bound [fraction_reaction] ⇌ H+0 [oryzae_c] + S-Adenosyl-homocysteine0 [oryzae_c] + 3-Hexaprenyl-4-hydroxy-5-methoxybenzoate0 [oryzae_c] + 0.01 oryzae__3DH5HPBMTm_oryzae_c lower bound [fraction_reaction]
   Genes: oryzae_NC_016616_1_2044329_2043634
   KEGG R04711; MetaNetX MNXR94862

2. S-adenosyl-L-methionine:2-nonaprenyl-3-methyl-5-hydroxy-6-methoxy-1,4-benzoquinone 3-O-methyltransferase, EC 2.1.1.64
   S-Adenosyl-L-methionine0 [oryzae_c] + 3-Demethylubiquinone-90 [oryzae_c] + 0.01 oryzae_rxn05003_oryzae_c0_oryzae_c upper bound [fraction_reaction] ⇌ S-Adenosyl-homocysteine0 [oryzae_c] + Ubiquinone-90 [oryzae_c] + 0.01 oryzae_rxn05003_oryzae_c0_oryzae_c lower bound [fraction_reaction]
   Genes: oryzae_NC_016616_1_2044329_2043634
   KEGG R07235; MetaNetX MNXR110921

3. 5-demethylubiquinone-8 methyltransferase, EC 2.1.1.64
   S-Adenosyl-L-methionine0 [oryzae_c] + 2-Octaprenyl-3-methyl-5-hydroxy-6-methoxy-1,4-benzoquinol0 [oryzae_c] + 0.01 oryzae_DMQMT_oryzae_c upper bound [fraction_reaction] ⇌ H+0 [oryzae_c] + S-Adenosyl-homocysteine0 [oryzae_c] + Ubiquinol-80 [oryzae_c] + 0.01 oryzae_DMQMT_oryzae_c lower bound [fraction_reaction]
   Genes: oryzae_NC_016616_1_2044329_2043634
   MetaNetX MNXR97527

4. R05614, EC 2.1.1.64
   S-Adenosyl-L-methionine0 [oryzae_c] + 2-Octaprenyl-3-methyl-5-hydroxy-6-methoxy-1,4-benzoquinone0 [oryzae_c] + 0.01 oryzae_rxn11946_oryzae_c0_oryzae_c upper bound [fraction_reaction] ⇌ H+0 [oryzae_c] + S-Adenosyl-homocysteine0 [oryzae_c] + Ubiquinone-80 [oryzae_c] + 0.01 oryzae_rxn11946_oryzae_c0_oryzae_c lower bound [fraction_reaction]
   Genes: oryzae_NC_016616_1_2044329_2043634
   KEGG R05614; MetaNetX MNXR109714

5. S-adenosyl-L-methionine:2-hexaprenyl-3-methyl-5-hydroxy-6-methoxy-1,4-benzoquinone 3-O-methyltransferase, EC 2.1.1.114
   S-Adenosyl-L-methionine0 [oryzae_c] + 2-Hexaprenyl-3-methyl-5-hydroxy-6-methoxy-1,4-benzoquinone0 [oryzae_c] + 0.01 oryzae_rxn13186_oryzae_c0_oryzae_c upper bound [fraction_reaction] ⇌ S-Adenosyl-homocysteine0 [oryzae_c] + Ubiquinone-60 [oryzae_c] + 0.01 oryzae_rxn13186_oryzae_c0_oryzae_c lower bound [fraction_reaction]
   Genes: oryzae_NC_016616_1_2044329_2043634
   KEGG R02175; MetaNetX MNXR107349

6. S-adenosyl-L-methionine:3-Polyprenyl-4,5-dihydroxylate 5-O-methyltransferase, EC 2.1.1.114
   S-Adenosyl-L-methionine0 [oryzae_c] + 3-Polyprenyl-4,5-dihydroxybenzoate0 [oryzae_c] + 0.01 oryzae_rxn14042_oryzae_c0_oryzae_c upper bound [fraction_reaction] ⇌ H+0 [oryzae_c] + S-Adenosyl-homocysteine0 [oryzae_c] + 3-Polyprenyl-4-hydroxy-5-methoxybenzoate0 [oryzae_c] + 0.01 oryzae_rxn14042_oryzae_c0_oryzae_c lower bound [fraction_reaction]
   Genes: oryzae_NC_016616_1_2044329_2043634

7. R08781, EC 2.1.1.64
   S-Adenosyl-L-methionine0 [oryzae_c] + 2-Polyprenyl-3-methyl-5-hydroxy-6-methoxy-1,4-benzoquinone0 [oryzae_c] + 0.01 oryzae_rxn15785_oryzae_c0_oryzae_c upper bound [fraction_reaction] ⇌ H+0 [oryzae_c] + S-Adenosyl-homocysteine0 [oryzae_c] + Q0 [oryzae_c] + 0.01 oryzae_rxn15785_oryzae_c0_oryzae_c lower bound [fraction_reaction]
   Genes: oryzae_NC_016616_1_2044329_2043634

Subsystem: ubiquinol-8 biosynthesis (eukaryotic)